B_producta (DriesClose/Validation-PaRMMoSaHN): wax esters biosynthesis II
Organism: an organism or community that the file does not name
33 reactions and 2 genes.

- ATP + CoA + Butyrate => PPi + H+ + AMP + Butyryl-CoA in the cytosol. Butanoate:CoA ligase (AMP-forming) (EC 6.2.1.2, 6.2.1.3), encoded by OCPOBL_06055 or OCPOBL_27065.
- ATP + CoA + Palmitate => PPi + H+ + AMP + Palmitoyl-CoA in the cytosol. Palmitate:CoA ligase (AMP-forming) (EC 6.2.1.2, 6.2.1.3), encoded by OCPOBL_06055 or OCPOBL_27065.
- ATP + CoA + fa1 => PPi + AMP + fa1coa in the cytosol. FACOAL140(ISO) (EC 6.2.1.2, 6.2.1.3), encoded by OCPOBL_06055 or OCPOBL_27065.
- ATP + CoA + fa4 => PPi + AMP + fa4coa in the cytosol. FACOAL150(anteiso) (EC 6.2.1.2, 6.2.1.3), encoded by OCPOBL_06055 or OCPOBL_27065.
- ATP + CoA + fa3 => PPi + AMP + fa3coa in the cytosol. FACOAL150(ISO) (EC 6.2.1.2, 6.2.1.3), encoded by OCPOBL_06055 or OCPOBL_27065.
- ATP + CoA + fa6 => PPi + AMP + fa6coa in the cytosol. FACOAL160(ISO) (EC 6.2.1.2, 6.2.1.3), encoded by OCPOBL_06055 or OCPOBL_27065.
- ATP + CoA + fa12 => PPi + AMP + fa12coa in the cytosol. FACOAL170(anteiso) (EC 6.2.1.2, 6.2.1.3), encoded by OCPOBL_06055 or OCPOBL_27065.
- ATP + CoA + fa11 => PPi + AMP + fa11coa in the cytosol. FACOAL170(ISO) (EC 6.2.1.2, 6.2.1.3), encoded by OCPOBL_06055 or OCPOBL_27065.
- ATP + CoA + Myristic acid => PPi + H+ + AMP + Myristoyl-CoA in the cytosol. acyl-coenzyme A ligase (EC 6.2.1.2, 6.2.1.3), encoded by OCPOBL_06055 or OCPOBL_27065.
- ATP [cytosol] + CoA [cytosol] + H+ [extracellular space] + Decanoate [extracellular space] => PPi [cytosol] + 2 H+ [cytosol] + AMP [cytosol] + Decanoyl-CoA [cytosol]. fatty-acid-CoA ligase (decanoate transport via vectoral Co-A coupling) (EC 6.2.1.2, 6.2.1.3), encoded by OCPOBL_06055 or OCPOBL_27065.
- ATP [cytosol] + CoA [cytosol] + H+ [extracellular space] + ddca [extracellular space] => PPi [cytosol] + 2 H+ [cytosol] + AMP [cytosol] + Lauroyl-CoA [cytosol]. fatty-acid-CoA ligase (dodecanoate transport via vectoral Co-A coupling) (EC 6.2.1.2, 6.2.1.3), encoded by OCPOBL_06055 or OCPOBL_27065.
- ATP [cytosol] + CoA [cytosol] + H+ [extracellular space] + Myristic acid [extracellular space] => PPi [cytosol] + 2 H+ [cytosol] + AMP [cytosol] + Myristoyl-CoA [cytosol]. fatty-acid-CoA ligase (tetradecanoate transport via vectoral Co-A coupling) (EC 6.2.1.2, 6.2.1.3), encoded by OCPOBL_06055 or OCPOBL_27065.
- ATP [cytosol] + CoA [cytosol] + H+ [extracellular space] + tetradecenoate [extracellular space] => PPi [cytosol] + H+ [cytosol] + AMP [cytosol] + Tetradecenoyl-CoA [cytosol]. fatty-acid-CoA ligase (tetradecenoate transport via vectoral Co-A coupling) (EC 6.2.1.2, 6.2.1.3), encoded by OCPOBL_06055 or OCPOBL_27065.
- ATP [cytosol] + CoA [cytosol] + H+ [extracellular space] + Palmitate [extracellular space] => PPi [cytosol] + 2 H+ [cytosol] + AMP [cytosol] + Palmitoyl-CoA [cytosol]. fatty-acid-CoA ligase (hexadecanoate transport via vectoral Co-A coupling) (EC 6.2.1.2, 6.2.1.3), encoded by OCPOBL_06055 or OCPOBL_27065.
- ATP [cytosol] + CoA [cytosol] + H+ [extracellular space] + hexadecenoate [extracellular space] => PPi [cytosol] + H+ [cytosol] + AMP [cytosol] + Hexadecenoyl-CoA [cytosol]. fatty-acid-CoA ligase (hexadecenoate transport via vectoral Co-A coupling) (EC 6.2.1.2, 6.2.1.3), encoded by OCPOBL_06055 or OCPOBL_27065.
- ATP [cytosol] + CoA [cytosol] + H+ [extracellular space] + ocdca [extracellular space] => PPi [cytosol] + 2 H+ [cytosol] + AMP [cytosol] + strcoa [cytosol]. fatty-acid-CoA ligase (octadecanoate transport via vectoral Co-A coupling) (EC 6.2.1.2, 6.2.1.3), encoded by OCPOBL_06055 or OCPOBL_27065.
- ATP [cytosol] + CoA [cytosol] + H+ [extracellular space] + octadecenoate [extracellular space] => PPi [cytosol] + H+ [cytosol] + AMP [cytosol] + Octadecenoyl-CoA [cytosol]. fatty-acid-CoA ligase (octadecenoate transport via vectoral Co-A coupling) (EC 6.2.1.2, 6.2.1.3), encoded by OCPOBL_06055 or OCPOBL_27065.
- ATP [cytosol] + CoA [cytosol] + H+ [extracellular space] + Hexanoate [extracellular space] => PPi [cytosol] + 2 H+ [cytosol] + AMP [cytosol] + Hexanoyl-CoA [cytosol]. fatty-acid-CoA ligase (hexanoate transport via vectoral Co-A coupling) (EC 6.2.1.2, 6.2.1.3), encoded by OCPOBL_06055 or OCPOBL_27065.
- ATP [cytosol] + CoA [cytosol] + H+ [extracellular space] + octanoate [extracellular space] => PPi [cytosol] + 2 H+ [cytosol] + AMP [cytosol] + Octanoyl-CoA [cytosol]. fatty-acid-CoA ligase (octanoate transport via vectoral Co-A coupling) (EC 6.2.1.2, 6.2.1.3), encoded by OCPOBL_06055 or OCPOBL_27065.
- ATP + CoA + octanoate => PPi + H+ + AMP + Octanoyl-CoA in the cytosol. octanoyl-CoA ligase (EC 6.2.1.2, 6.2.1.3), encoded by OCPOBL_06055 or OCPOBL_27065.
- ATP + CoA + octadecynoate => PPi + AMP + Octadecynoyl-CoA in the cytosol. fatty-acid--CoA ligase (octadecynoate) (EC 6.2.1.2, 6.2.1.3), encoded by OCPOBL_06055 or OCPOBL_27065.
- ATP + CoA + ocdca => PPi + H+ + AMP + strcoa in the cytosol. acyl-coenzyme A ligase (EC 6.2.1.2, 6.2.1.3), encoded by OCPOBL_06055 or OCPOBL_27065.
- ATP + CoA + ddca => PPi + H+ + AMP + Lauroyl-CoA in the cytosol. acyl-coenzyme A ligase (EC 6.2.1.2, 6.2.1.3), encoded by OCPOBL_06055 or OCPOBL_27065.
- ATP + CoA + Decanoate => PPi + H+ + AMP + Decanoyl-CoA in the cytosol. fatty-acid--CoA ligase (decanoate), peroxisomal (EC 6.2.1.2, 6.2.1.3), encoded by OCPOBL_06055 or OCPOBL_27065.
- ATP + CoA + Fatty acid (Iso-C16:1) <=> PPi + H+ + AMP + Iso-C16:1 CoA in the cytosol. fatty-acid--CoA ligase (Iso-C16:1) (EC 6.2.1.2, 6.2.1.3), encoded by OCPOBL_06055 or OCPOBL_27065.
- ATP + CoA + Fatty acid (Anteiso-C17:1) <=> PPi + H+ + AMP + Anteiso-C17:1 CoA in the cytosol. fatty-acid--CoA ligase (anteiso-C17:1) (EC 6.2.1.2, 6.2.1.3), encoded by OCPOBL_06055 or OCPOBL_27065.
- ATP + CoA + Fatty acid (Iso-C17:1) <=> PPi + H+ + AMP + Iso-C17:1 CoA in the cytosol. fatty-acid--CoA ligase (Iso-C17:1) (EC 6.2.1.2, 6.2.1.3), encoded by OCPOBL_06055 or OCPOBL_27065.
- ATP + CoA + fa1 => PPi + AMP + Iso-C14:0 CoA in the cytosol. fatty-acid--CoA ligase (Iso-C14:0) (EC 6.2.1.2, 6.2.1.3), encoded by OCPOBL_06055 or OCPOBL_27065.
- ATP + CoA + fa4 => PPi + AMP + Anteiso-C15:0 CoA in the cytosol. fatty-acid--CoA ligase (anteiso-C15:0) (EC 6.2.1.2, 6.2.1.3), encoded by OCPOBL_06055 or OCPOBL_27065.
- ATP + CoA + fa3 => PPi + AMP + Iso-C15:0 CoA in the cytosol. fatty-acid--CoA ligase (Iso-C15:0) (EC 6.2.1.2, 6.2.1.3), encoded by OCPOBL_06055 or OCPOBL_27065.
- ATP + CoA + fa6 => PPi + AMP + Iso-C16:0 CoA in the cytosol. fatty-acid--CoA ligase (Iso-C16:0) (EC 6.2.1.2, 6.2.1.3), encoded by OCPOBL_06055 or OCPOBL_27065.
- ATP + CoA + fa11 => PPi + AMP + Iso-C17:0 CoA in the cytosol. fatty-acid--CoA ligase (Iso-C17:0) (EC 6.2.1.2, 6.2.1.3), encoded by OCPOBL_06055 or OCPOBL_27065.
- ATP + CoA + Oleate => PPi + H+ + AMP + cis-octadec-9-enoyl-coa in the cytosol. acyl coa transferase (c18:1(c9)) (EC 6.2.1.2, 6.2.1.3), encoded by OCPOBL_06055 or OCPOBL_27065.

Genes: OCPOBL_06055, OCPOBL_27065